Exopolysaccharide biosynthesis - Devosia sp. D6-9
KEGG pathway devd00543
Organism: Devosia sp. D6-9 (Prokaryotes > Bacteria > Alphaproteobacteria > Devosia)
Genes are placed on KEGG's reference pathway by orthology. The organism may not use every step.
Only part of this genome's gene assignments is listed here.
Class: Metabolism > Glycan biosynthesis and metabolism

Extracellular polysaccharides or exopolysaccharides (EPS) are diverse macromolecules synthesized by microorganisms and secreted into the surrounding environment. Major parts of biofilms for bacterial communities are formed by exopolysaccharides, such as colonic acid, alginate, Psl polysaccharide, poly-N-acetyl-glucosamine and vibrio polysaccharide. Other examples of EPSs include amylovoran and stewartan in plant-pathogenic bacteria, as well as industrially used xanthan.

## Genes
- cysE (GHV40_08740): serine O-acetyltransferase [K00640; EC 2.3.1.30]
- GHV40_02190: glycosyltransferase [K16556; EC 2.4.-.-]
